Tryptophan Metabolism in an organism or community that the file does not name
Subsystem of iTri101 (Robaina/cgem_galapagos), a genome-scale metabolic model of an organism or community that the file does not name. It holds 5 reactions and 7 genes.

1. Chorismate pyruvate-lyase (amino-accepting), EC 4.1.3.27
   L-Glutamine + Chorismate => H+ + L-Glutamate + Pyruvate + Anthranilate  (cytosol)
   Genes: (Tery_3792) and (Tery_5029)

2. N-(5-Phospho-D-ribosyl)anthranilate:pyrophosphate, EC 2.4.2.18
   Phosphoribosyl_pyrophosphate + Anthranilate => Inorganic Diphosphate + N-5-phosphoribosyl-anthranilate  (cytosol)
   Genes: Tery_2308

3. N-(5-Phospho-beta-D-ribosyl)anthranilate ketol-isomerase, EC 5.3.1.24
   N-5-phosphoribosyl-anthranilate <=> 1-2-carboxyphenylamino-1-deoxyribulose_5-phosphate  (cytosol)
   Genes: Tery_3920

4. 1-(2-Carboxyphenylamino)-1-deoxy-D-ribulose-5-phosphate, EC 4.1.1.48
   H+ + 1-2-carboxyphenylamino-1-deoxyribulose_5-phosphate => H2O + CO2 + Indoleglycerol_phosphate  (cytosol)
   Genes: Tery_3169

5. L-Serine hydro-lyase (adding indoleglycerol-phosphate), EC 4.2.1.20
   L-Serine + Indoleglycerol_phosphate => H2O + Glyceraldehyde3-phosphate + L-Tryptophan  (cytosol)
   Genes: (Tery_0581) and (Tery_4493)

Genes: Tery_3792, Tery_5029, Tery_3169, Tery_3920, Tery_2308, Tery_0581, Tery_4493